Path2Models BMID000000141574: Carbon fixation in photosynthetic organisms
Organism: Bacillus megaterium (strain DSM 319)
20 reactions and 46 genes.
The model assigns no subsystems; reactions are grouped by the KEGG pathway of their KEGG reaction, so a group may be only a fragment of its pathway. Arrows are two-way because the pipeline did not curate directions.

reaction | equation | compartment | EC | gene rule | PMID
D-fructose-1,6-bisphosphate D-glyceraldehyde-3-phosphate-lyase (glycerone-phosphate-forming) | D-fructofuranose 1,6-bisphosphate(4-) <=> D-glyceraldehyde 3-phosphate + glycerone phosphate | intracellular | 4.1.2.13 | BMD_5161 or MetaCyc_GIVX_3468_MONOMER or MetaCyc_GIVX_5161_MONOMER | -
D-glyceraldehyde-3-phosphate:NAD+ oxidoreductase (phosphorylating) | H(+) + NADH(2-) + 3-phosphonato-D-glyceroyl phosphate(4-) <=> D-glyceraldehyde 3-phosphate + NAD(+) + phosphate | intracellular | 1.2.1.12, 1.2.1.13, 1.2.1.59 | BMD_4746 or BMD_5038 or MetaCyc_GIVX_4746_MONOMER or MetaCyc_GIVX_5038_MONOMER | -
D-glyceraldehyde-3-phosphate aldose-ketose-isomerase | glycerone phosphate <=> D-glyceraldehyde 3-phosphate | intracellular | 5.3.1.1 | BMD_5036 or MetaCyc_GIVX_5036_MONOMER | -
Sedoheptulose-7-phosphate:D-glyceraldehyde-3-phosphate glycolaldehyde transferase | sedoheptulose 7-phosphate(2-) + D-glyceraldehyde 3-phosphate <=> D-xylulose 5-phosphate(2-) + D-ribose 5-phosphate | intracellular | 2.2.1.1 | BMD_3267 or BMD_4073 or MetaCyc_GIVX_3267_MONOMER or MetaCyc_GIVX_4073_MONOMER | -
D-ribose-5-phosphate aldose-ketose-isomerase | D-ribulose 5-phosphate(2-) <=> D-ribose 5-phosphate | intracellular | 5.3.1.20, 5.3.1.6 | BMD_1032 or BMD_5148 or MetaCyc_GIVX_1032_MONOMER or MetaCyc_GIVX_5148_MONOMER | -
D-Ribulose-5-phosphate 3-epimerase | D-xylulose 5-phosphate(2-) <=> D-ribulose 5-phosphate(2-) | intracellular | 5.1.3.1 | BMD_4220 or MetaCyc_GIVX_4220_MONOMER | -
D-Fructose 6-phosphate:D-glyceraldehyde-3-phosphate glycolaldehyde transferase | D-xylulose 5-phosphate(2-) + D-erythrose 4-phosphate(2-) <=> D-glyceraldehyde 3-phosphate + beta-D-fructofuranose 6-phosphate(2-) | intracellular | 2.2.1.1 | BMD_3267 or BMD_4073 or MetaCyc_GIVX_3267_MONOMER or MetaCyc_GIVX_4073_MONOMER | -
D-glyceraldehyde-3-phosphate:NADP+ oxidoreductase (phosphorylating) | H(+) + 3-phosphonato-D-glyceroyl phosphate(4-) + NADPH <=> NADP(+) + D-glyceraldehyde 3-phosphate + phosphate | intracellular | 1.2.1.13, 1.2.1.59 | BMD_4746 or BMD_5038 | -
D-Xylulose 5-phosphate D-glyceraldehyde-3-phosphate-lyase (adding phosphate; acetyl-phosphate-forming) | H2O + acetyl phosphate(2-) + D-glyceraldehyde 3-phosphate <=> D-xylulose 5-phosphate(2-) + phosphate | intracellular | 4.1.2.22, 4.1.2.9 | - | -
(S)-malate:NADP+ oxidoreductase | H(+) + oxaloacetate + NADPH <=> NADP(+) + (S)-malate | intracellular | 1.1.1.299, 1.1.1.82 | BMD_3656 or BMD_4754 | -
(S)-malate:NAD+ oxidoreductase | H(+) + NADH(2-) + oxaloacetate <=> NAD(+) + (S)-malate | intracellular | 1.1.1.299, 1.1.1.37, 1.1.1.38 | BMD_3656 or BMD_4754 or MetaCyc_GIVX_3656_MONOMER or MetaCyc_GIVX_4754_MONOMER | -
(S)-malate:NAD+ oxidoreductase (decarboxylating) | NAD(+) + (S)-malate <=> NADH(2-) + CO(2) + pyruvate | intracellular | 1.1.1.38, 1.1.1.39, 1.1.1.40, 4.1.1.3 | BMD_2014 or BMD_2037 or BMD_3115 or BMD_4764 or MetaCyc_GIVX_2014_MONOMER or MetaCyc_GIVX_2037_MONOMER or MetaCyc_GIVX_2620_MONOMER or MetaCyc_GIVX_3115_MONOMER or MetaCyc_GIVX_3745_MONOMER or MetaCyc_GIVX_4764_MONOMER | -
ATP:oxaloacetate carboxy-lyase (transphosphorylating;phosphoenolpyruvate-forming) | CO(2) + ADP + phosphoenolpyruvate <=> ATP + oxaloacetate | intracellular | 4.1.1.49 | BMD_4848 or BMD_0812 or MetaCyc_GIVX_4848_MONOMER | -
L-Aspartate:2-oxoglutarate aminotransferase | oxaloacetate + L-glutamate <=> 2-oxoglutarate + L-aspartate(1-) | intracellular | 2.6.1.1 | BMD_1378 or MetaCyc_GIVX_4934_MONOMER or MetaCyc_GIVX_1378_MONOMER | -
L-Alanine:2-oxoglutarate aminotransferase | pyruvate + L-glutamate <=> 2-oxoglutarate + L-alanine zwitterion | intracellular | 2.6.1.2 | BMD_4773 or BMD_5199 or BMD_1378 | -
phosphate:oxaloacetate carboxy-lyase (adding phosphate;phosphoenolpyruvate-forming) | H(+) + oxaloacetate + phosphate <=> CO(2) + H2O + phosphoenolpyruvate | intracellular | 4.1.1.31 | BMD_0812 or BMD_4848 | -
(S)-Malate:NADP+ oxidoreductase(oxaloacetate-decarboxylating) | CO(2) + pyruvate + NADPH <=> NADP(+) + (S)-malate | intracellular | 1.1.1.38, 1.1.1.39, 1.1.1.40, 4.1.1.3 | MetaCyc_GIVX_2014_MONOMER | -
D-Fructose-1,6-bisphosphate 1-phosphohydrolase | H2O + D-fructofuranose 1,6-bisphosphate(4-) <=> beta-D-fructofuranose 6-phosphate(2-) + phosphate | intracellular | 3.1.3.11 | BMD_3400 or BMD_3977 or MetaCyc_GIVX_3400_MONOMER | -
Sedoheptulose 1,7-bisphosphate D-glyceraldehyde-3-phosphate-lyase | D-erythrose 4-phosphate(2-) + glycerone phosphate <=> sedoheptulose 1,7-bisphosphate(4-) | intracellular | 4.1.2.-, 4.1.2.13 | BMD_5161 | -
ATP:3-phospho-D-glycerate 1-phosphotransferase | 3-phosphonato-D-glyceroyl phosphate(4-) + ADP <=> 3-phospho-D-glycerate + ATP | intracellular | 2.7.2.3 | BMD_5037 or MetaCyc_GIVX_5037_MONOMER | -